bg11-EX_photon_e:478.046-control_6h_30Context_Model (extrevaro/e-merlin): Glycolysis / Gluconeogenesis
Organism: an organism or community that the file does not name
17 reactions and 24 genes.
The model file names no subsystems; reactions are grouped by the subsystem or pathway that their identifiers have in BiGG, VMH, KEGG or MetaCyc, so a group may be only a fragment of its pathway.

1. Enolase (ENO), EC 4.2.1.11
   D-Glycerate 2-phosphate ⇌ H2O + Phosphoenolpyruvate  (cytosol)
   Genes: SGL_RS17675

2. Pyruvate kinase (PYK), EC 2.7.1.40
   ADP C10H12N5O10P2 + H+ + Phosphoenolpyruvate → ATP C10H12N5O13P3 + Pyruvate  (cytosol)
   Genes: SGL_RS07035 or SGL_RS15640

3. Pyruvate-ferredoxin oxidoreductase (POR_syn), EC 1.2.7.1, 1.2.7.11
   CoA + Pyruvate + 2 Oxidized ferredoxin → H+ + CO2 + Acetyl-CoA + 2 Reduced ferredoxin  (cytosol)
   Genes: SGL_RS16420

4. Glycogen phosphorylase (GLCP2), EC 2.4.1.1
   Phosphate + Branching glycogen → D-Glucose 1-phosphate  (cytosol)
   Genes: SGL_RS06895 or SGL_RS07100

5. Glucose-1-phosphate adenylyltransferase (GLGC), EC 2.7.7.27
   ATP C10H12N5O13P3 + H+ + D-Glucose 1-phosphate → Diphosphate + ADPglucose C16H23N5O15P2  (cytosol)
   Genes: SGL_RS18090

6. Glycogen synthase (ADPGlc) (GLCS1), EC 2.4.1.21
   ADPglucose C16H23N5O15P2 → ADP C10H12N5O10P2 + H+ + Glycogen C6H10O5  (cytosol)
   Genes: SGL_RS02105 or SGL_RS12525

7. Glycogen phosphorylase (GLCP)
   Phosphate + Glycogen C6H10O5 → D-Glucose 1-phosphate  (cytosol)
   Genes: SGL_RS06895 or SGL_RS07100

8. Phosphoglycerate mutase (PGM), EC 5.4.2.1, 5.4.2.11, 5.4.2.12
   D-Glycerate 2-phosphate ⇌ 3-Phospho-D-glycerate  (cytosol)
   Genes: SGL_RS02245 or SGL_RS06605 or SGL_RS12450 or SGL_RS14390

9. Phosphoglycerate kinase (PGK), EC 2.7.2.3
   ATP C10H12N5O13P3 + 3-Phospho-D-glycerate ⇌ ADP C10H12N5O10P2 + 3-Phospho-D-glyceroyl phosphate  (cytosol)
   Genes: SGL_RS11980

10. Glyceraldehyde-3-phosphate dehydrogenase (NAD(P)+) (phosphorylating) (GAPDi_nadp), EC 1.2.1.13, 1.2.1.59
   H+ + NADPH + 3-Phospho-D-glyceroyl phosphate → NADP+ + Phosphate + Glyceraldehyde 3-phosphate  (cytosol)
   Genes: SGL_RS17045

11. Fructose-bisphosphate aldolase (FBA), EC 4.1.2.13
   D-Fructose 1,6-bisphosphate ⇌ Glyceraldehyde 3-phosphate + Dihydroxyacetone phosphate  (cytosol)
   Genes: SGL_RS11345 or SGL_RS13385

12. Triose-phosphate isomerase (TPI), EC 5.3.1.1
   Dihydroxyacetone phosphate ⇌ Glyceraldehyde 3-phosphate  (cytosol)
   Genes: SGL_RS13180

13. Glyceraldehyde-3-phosphate dehydrogenase (GAPD), EC 1.2.1.12, 1.2.1.59
   NAD+ + Phosphate + Glyceraldehyde 3-phosphate → H+ + NADH + 3-Phospho-D-glyceroyl phosphate  (cytosol)
   Genes: SGL_RS07215

14. Glucose-6-phosphate isomerase (PGI), EC 5.3.1.9
   D-Glucose 6-phosphate ⇌ D-Fructose 6-phosphate  (cytosol)
   Genes: SGL_RS10125

15. Phosphofructokinase (PFK), EC 2.7.1.11
   ATP C10H12N5O13P3 + D-Fructose 6-phosphate → ADP C10H12N5O10P2 + H+ + D-Fructose 1,6-bisphosphate  (cytosol)
   Genes: SGL_RS03255 or SGL_RS16400

16. Fructose-bisphosphatase (FBP), EC 3.1.3.11
   H2O + D-Fructose 1,6-bisphosphate → Phosphate + D-Fructose 6-phosphate  (cytosol)
   Genes: SGL_RS09170 or SGL_RS11420

17. Glucose 6 phosphate isomerase (G6PI3), EC 5.3.1.9
   Beta D glucose 6 phosphate C6H11O9P ⇌ D-Fructose 6-phosphate  (cytosol)
   Genes: SGL_RS10125